# Cardiolipin Biosynthesis CL(18:2(9Z,12Z)/18:1(9Z)/16:0/18:4(6Z,9Z,12Z,15Z)) (SMP0295165, PW300808)

Organism: Mus musculus
Category: Metabolite Pathway / Metabolic
Propagated by homology from PW219097

## Summary
Cardiolipin (CL) is an important component of the inner mitochondrial membrane where it constitutes about 20% of the total lipid composition. It is essential for the optimal function of numerous enzymes that are involved in mitochondrial energy metabolism (Wikipedia). Cardiolipin biosynthesis occurs mainly in the mitochondria, but there also exists an alternative synthesis route for CDP-diacylglycerol that takes place in the endoplasmic reticulum. This second route may supplement this pathway. All membrane-localized enzymes are coloured dark green in the image. First, dihydroxyacetone phosphate (or glycerone phosphate) from glycolysis is used by the cytosolic enzyme glycerol-3-phosphate dehydrogenase [NAD(+)] to synthesize sn-glycerol 3-phosphate. Second, the mitochondrial outer membrane enzyme glycerol-3-phosphate acyltransferase esterifies an acyl-group to the sn-1 position of sn-glycerol 3-phosphate to form 1-acyl-sn-glycerol 3-phosphate (lysophosphatidic acid or LPA). Third, the enzyme 1-acyl-sn-glycerol-3-phosphate acyltransferase converts LPA into phosphatidic acid (PA or 1,2-diacyl-sn-glycerol 3-phosphate) by esterifying an acyl-group to the sn-2 position of the glycerol backbone. PA is then transferred to the inner mitochondrial membrane to continue cardiolipin synthesis. Fourth, magnesium-dependent phosphatidate cytidylyltransferase catalyzes the conversion of PA into CDP-diacylglycerol. Fifth, CDP-diacylglycerol--glycerol-3-phosphate 3-phosphatidyltransferase synthesizes phosphatidylglycerophosphate (PGP). Sixth, phosphatidylglycerophosphatase and protein-tyrosine phosphatase dephosphorylates PGP to form phosphatidylglycerol (PG). Last, cardiolipin synthase catalyzes the synthesis of cardiolipin by transferring a phosphatidyl group from a second CDP-diacylglycerol to PG. It requires a divalent metal cation cofactor.

## Reactions among these elements
1. Dihydroxyacetone phosphate + NADH => Glycerol 3-phosphate + NAD; enzyme: Glycerol-3-phosphate dehydrogenase [NAD(+)], cytoplasmic (Gpd1)
2. Linoleoyl-CoA + Glycerol 3-phosphate => Coenzyme A + LysoPA(18:2(9Z,12Z)/0:0); enzyme: Glycerol-3-phosphate acyltransferase (Gpam), glycerol-3-phosphate acyltransferase
3. LysoPA(18:2(9Z,12Z)/0:0) + Oleoyl-CoA => PA(18:2(9Z,12Z)/18:1(9Z)) + Coenzyme A; enzyme: 1-Acyl-sn-glycerol-3-phosphate acyltransferase epsilon (Agpat5)
4. Cytidine triphosphate + PA(18:2(9Z,12Z)/18:1(9Z)) => Pyrophosphate + CDP-DG(18:2(9Z,12Z)/18:1(9Z)); enzyme: Phosphatidate cytidylyltransferase 2 (Cds2)
5. CDP-DG(18:2(9Z,12Z)/18:1(9Z)) + Glycerol 3-phosphate => PGP(18:2(9Z,12Z)/18:1(9Z)) + Cytidine monophosphate; enzyme: CDP-diacylglycerol--glycerol-3-phosphate 3-phosphatidyltransferase, mitochondrial (Pgs1)

## Proteins
Glycerol-3-phosphate dehydrogenase [NAD(+)], cytoplasmic (Gpd1, P13707); Glycerol-3-phosphate dehydrogenase [NAD(+)], cytoplasmic (Gpd1, Q5DTS5); 1-Acyl-sn-glycerol-3-phosphate acyltransferase epsilon (Agpat5, Q9D1E8); 1-acyl-sn-glycerol-3-phosphate acyltransferase epsilon (Agpat5, Q8CGN6); Phosphatidate cytidylyltransferase 2 (Cds2, Q99L43); Phosphatidate cytidylyltransferase 2 (Cds2, Q6NSU1); CDP-diacylglycerol--glycerol-3-phosphate 3-phosphatidyltransferase, mitochondrial (Pgs1, Q8BHF7); CDP-diacylglycerol--glycerol-3-phosphate 3-phosphatidyltransferase, mitochondrial (Pgs1, Q8R4R7); Phosphatidylglycerophosphatase and protein-tyrosine phosphatase 1 (Ptpmt1, Q66GT5); Phosphatidylglycerophosphatase and protein-tyrosine phosphatase 1 (Ptpmt1, Q9D622); Glycerol-3-phosphate acyltransferase; Cardiolipin synthase

## Genes in the diagram
Gpam, Crls1

## Metabolites
CDP-DG(18:2(9Z,12Z)/18:1(9Z)); Coenzyme A; Cytidine monophosphate; Cytidine triphosphate; Dihydroxyacetone phosphate; Glycerol 3-phosphate; Hydrogen Ion; Linoleoyl-CoA; LysoPA(18:2(9Z,12Z)/0:0); NAD; NADH; Oleoyl-CoA; PA(18:2(9Z,12Z)/18:1(9Z)); PG(16:0/16:0); PGP(18:2(9Z,12Z)/18:1(9Z)); Phosphate; Pyrophosphate; Water

## References
PMID 3027100, PMID 3755721, PMID 3015943, PMID 1721057, PMID 16682971, PMID 16141072